One subsystem of ecoli_k12_genome (kshitijtandon/fisabio-gapseq-workshop), a genome-scale metabolic model of an organism or community that the file does not name: 4 reactions and 1 gene.

1. 2,6-Dioxo-6-phenylhexa-3-enoate benzoylhydrolase, EC 3.7.1.8
   H2O + 2,6-Dioxo-6-phenylhexa-3-enoate => H+ + Benzoate + Oxopent-4-enoate  (cytosol)
   Genes: NP_414883.5

2. 2-Hydroxy-6-oxo-6-(4'-chlorophenyl)-hexa-2,4-dienoate benzoylhydrolase, EC 3.7.1.8
   H2O + 2-Hydroxy-6-oxo-6-(4'-chlorophenyl)-hexa-2,4-dienoate => H+ + Oxopent-4-enoate + 4-Chlorobenzoate  (cytosol)
   Genes: NP_414883.5

3. 2-hydroxy-6-oxo-6-(2-hydroxyphenyl)-hexa-2,4-dienoate benzoylhydrolase, EC 3.7.1.8
   H2O + 2-Hydroxy-6-oxo-6-(2-hydroxyphenyl)-hexa-2,4-dienoate => H+ + Oxopent-4-enoate + SALC  (cytosol)
   Genes: NP_414883.5

4. 2-hydroxy-6-oxo-6-(2-hydroxyphenoxy)-hexa-2,4-dienoate benzoylhydrolase, EC 3.7.1.8
   H2O + 2-Hydroxy-6-oxo-6-(2-hydroxyphenoxy)-hexa-2,4-dienoate <=> H+ + Catechol + 2-Hydroxymuconate  (cytosol)
   Genes: NP_414883.5

Subsystem: 2-hydroxybiphenyl degradation